Nucleotide interconversion in Salmonella enterica subsp enterica serovar Enteritidis str SARB17
Subsystem of AGORA2 Salmonella enterica subsp enterica serovar Enteritidis str SARB17, a genome-scale metabolic model of Salmonella enterica subsp enterica serovar Enteritidis str SARB17, version 2.01. It holds 85 reactions and 66 genes.

1. 2,3-Cyclic UMP 3-nucleotidohydrolase, EC 3.1.4.16
   2,3-cyclic UMP(1-) + Water => 3-UMP(2-) + proton  (cytosol)
   Genes: SEEERB17_RS33220 or WP_001727674.1

2. 2,3-Cyclic CMP 3-nucleotidohydrolase, EC 3.1.4.16
   2,3-Cyclic CMP + Water => 3-cmp + proton  (cytosol)
   Genes: SEEERB17_RS33220 or WP_001727674.1

3. 2,3-Cyclic AMP 3-nucleotidohydrolase, EC 3.1.4.16
   2,3-Cyclic AMP + Water => 3-AMP(2-) + proton  (cytosol)
   Genes: WP_001727674.1 or SEEERB17_RS33220

4. 2,3-Cyclic GMP 3-nucleotidohydrolase, EC 3.1.4.16
   2,3-Cyclic GMP + Water => 3-GMP + proton  (cytosol)
   Genes: SEEERB17_RS33220 or WP_001727674.1

5. Adenylate Kinase, EC 2.7.4.3
   AMP + ATP <=> 2 ADP  (cytosol)
   Genes: 1029984.3.2296_17.peg

6. Adentylate Kinase (GTP), EC 2.7.4.10, 2.7.4.4
   AMP + GTP <=> ADP + GDP  (cytosol)
   Genes: 1029984.3.2296_17.peg

7. Adenylate Cyclase, EC 4.6.1.1
   ATP => 3,5-cyclic AMP(1-) + Diphosphate  (cytosol)
   Genes: (SEEERB17_RS42295 or SEEERB17_RS27585 or SEEERB17_RS42290 or WP_000281718.1) or (SEEERB17_RS42295 or SEEERB17_RS42290 or WP_000281718.1 or SEEERB17_RS27585)

8. 3, 5-Cyclic-Nucleotide Phosphodiesterase, EC 3.1.4.17, 3.1.4.53
   3,5-cyclic AMP(1-) + Water => AMP + proton  (cytosol)
   Genes: SEEERB17_RS42380

9. ADPribose Diphosphatase, EC 3.6.1.13
   ADPribose + Water => AMP + 2 proton + alpha-D-Ribose 5-phosphate  (cytosol)
   Genes: SEEERB17_RS0125315 or SEEERB17_RS0125320

10. AMP nucleosidase, EC 3.2.2.4
   AMP + Water => Adenine + alpha-D-Ribose 5-phosphate  (cytosol)
   Genes: WP_000428191.1 or SEEERB17_RS29135

11. Purine-Nucleoside Phosphorylase (Adenosine), EC 2.4.2.1
   Adenosine + hydrogenphosphate <=> Adenine + alpha-D-Ribose 1-phosphate  (cytosol)
   Genes: SEEERB17_RS37940 or WP_001728162.1

12. Purine-Nucleoside Phosphorylase (Xanthosine), EC 2.4.2.-, 2.4.2.1
   hydrogenphosphate + xanthosine <=> alpha-D-Ribose 1-phosphate + Xanthine  (cytosol)
   Genes: SEEERB17_RS37940 or WP_001728162.1

13. Ap4A hydrolase, EC 3.6.1.41
   P(1),P(4)-bis(5-adenosyl) tetraphosphate(4-) + Water => 2 ADP + 2 proton  (cytosol)
   Genes: SEEERB17_RS26130

14. 3, 5-Bisphosphate Nucleotidase, EC 3.1.3.7, 3.1.3.97
   Water + adenosine 3,5-bismonophosphate(4-) => AMP + hydrogenphosphate  (cytosol)
   Genes: SEEERB17_RS33225

15. 3,5-Cyclic-nucleotide 5-nucleotidohydrolase
   3,5-Cyclic nucleotide + Water <=> Nucleoside 5-phosphate  (cytosol)
   Genes: SEEERB17_RS42380

16. ATPcytidine 5-Phosphotransferase, EC 2.7.1.213, 2.7.1.48
   ATP + Cytidine => ADP + CMP + proton  (cytosol)
   Genes: SEEERB17_RS46330 or WP_000132082.1 or (SEEERB17_RS26565 or WP_001726915.1)

17. cytidine kinase (GTP), EC 2.7.1.213, 2.7.1.48
   Cytidine + GTP => CMP + GDP + proton  (cytosol)
   Genes: SEEERB17_RS46330 or WP_000132082.1 or (SEEERB17_RS26565 or WP_001726915.1)

18. Cytidylate Kinase (CMP), EC 2.7.4.14, 2.7.4.25
   ATP + CMP <=> ADP + CDP  (cytosol)
   Genes: SEEERB17_RS34880 or WP_001727828.1

19. adenylate kinase (CTP)
   AMP + CTP <=> ADP + CDP  (cytosol)
   Genes: 1029984.3.2296_17.peg

20. Nucleoside-Diphosphate Kinase (ATP:CDP), EC 2.7.4.6
   ATP + CDP <=> ADP + CTP  (cytosol)
   Genes: SEEERB17_RS32695 or WP_000963846.1

21. dCTP deaminase, EC 3.5.4.13
   CTP + Water + proton => Ammonium + UTP  (cytosol)
   Genes: WP_001234783.1 or SEEERB17_RS46335

22. CTP Synthase (NH3), EC 6.3.4.2
   ATP + Ammonium + UTP => ADP + CTP + 2 proton + hydrogenphosphate  (cytosol)
   Genes: SEEERB17_RS26720 or (WP_000207646.1 or SEEERB17_RS31640)

23. ribonucleoside-triphosphate reductase (CTP), EC 1.17.4.2
   CTP + Reduced thioredoxin => dCTP + Water + Oxidized thioredoxin  (cytosol)
   Genes: SEEERB17_RS33430

24. adenylate kinase (dCTP)
   AMP + dCTP <=> ADP + dCDP  (cytosol)
   Genes: 1029984.3.2296_17.peg

25. Cytidylate Kinase (dCMP), EC 2.7.4.13, 2.7.4.14, 2.7.4.25
   ATP + dCMP <=> ADP + dCDP  (cytosol)
   Genes: SEEERB17_RS34880 or WP_001727828.1

26. Nucleoside-Diphosphate Kinase (ATP:dCDP), EC 2.7.4.6
   ATP + dCDP <=> ADP + dCTP  (cytosol)
   Genes: SEEERB17_RS32695 or WP_000963846.1

27. dCTP deaminase, EC 3.5.4.13
   dCTP + Water + proton => dUTP + Ammonium  (cytosol)
   Genes: WP_001234783.1 or SEEERB17_RS46335

28. adenylate kinase (dUTP)
   AMP + dUTP <=> ADP + dUDP  (cytosol)
   Genes: 1029984.3.2296_17.peg

29. Nucleoside-Diphosphate Kinase (ATP:dUDP), EC 2.7.4.6
   ATP + dUDP <=> ADP + dUTP  (cytosol)
   Genes: SEEERB17_RS32695 or WP_000963846.1

30. ATP:dUMP Phosphotransferase, EC 3.2.1.18
   ATP + dUMP <=> ADP + dUDP  (cytosol)
   Genes: WP_000046966.1 or SEEERB17_RS38580

31. UTPcytidine 5-phosphotransferase, EC 2.7.1.48
   Cytidine + UTP => CMP + proton + UDP  (cytosol)
   Genes: SEEERB17_RS46330 or WP_000132082.1 or (SEEERB17_RS26565 or WP_001726915.1)

32. Nucleoside-Diphosphate Kinase (ATP:UDP), EC 2.7.4.6
   ATP + UDP <=> ADP + UTP  (cytosol)
   Genes: 1029984.3.1496_16.peg

33. ribonucleoside-triphosphate reductase (UTP), EC 1.17.4.2
   Reduced thioredoxin + UTP => dUTP + Water + Oxidized thioredoxin  (cytosol)
   Genes: SEEERB17_RS33430

34. Uridine triphosphate:AMP phosphotransferase, EC 2.7.4.10
   AMP + UTP <=> ADP + UDP  (cytosol)
   Genes: 1029984.3.2296_17.peg

35. Ribonucleoside-Diphosphate Reductase (CDP), EC 1.17.4.1
   CDP + Reduced thioredoxin => dCDP + Water + Oxidized thioredoxin  (cytosol)
   Genes: SEEERB17_RS44565 or (SEEERB17_RS41860 and SEEERB17_RS41855 and SEEERB17_RS41865) or SEEERB17_RS44570

36. Deoxyguanylate Kinase (dGMP:ATP), EC 2.7.4.12, 2.7.4.13, 2.7.4.8
   ATP + dGMP <=> ADP + dGDP  (cytosol)
   Genes: (SEEERB17_RS38580 or WP_000046966.1) or (WP_000046966.1 or SEEERB17_RS38580)

37. adenylate kinase (dGTP)
   AMP + dGTP <=> ADP + dGDP  (cytosol)
   Genes: 1029984.3.2296_17.peg

38. Nucleoside-Diphosphate Kinase (ATP:dGDP), EC 2.7.4.6
   ATP + dGDP <=> ADP + dGTP  (cytosol)
   Genes: SEEERB17_RS32695 or WP_000963846.1

39. Nucleoside triphosphate tripolyhydrolase, EC 3.1.5.1
   dGTP + Water => Deoxyguanosine + triphosphate(5-)  (cytosol)
   Genes: WP_000146455.1

40. adenylate kinase (Inorganic triphosphate), EC 2.7.4.3
   AMP + triphosphate(5-) <=> ADP + Diphosphate  (cytosol)
   Genes: WP_001220237.1 or SEEERB17_RS36320

41. Deoxyuridine Kinase (ATP:Deoxyuridine), EC 2.7.1.145, 2.7.1.21
   ATP + Deoxyuridine => ADP + dUMP + proton  (cytosol)
   Genes: (SEEERB17_RS30355 or WP_001727306.1) or WP_001727311.1

42. Thymidylate Synthase, EC 2.1.1.45
   dUMP + 5,10-Methylenetetrahydrofolate => 7,8-Dihydrofolate + dTMP  (cytosol)
   Genes: 1029984.3.145_20.peg

43. DTMP Kinase, EC 2.7.4.12, 2.7.4.13, 2.7.4.9
   ATP + dTMP => ADP + dTDP  (cytosol)

44. adenylate kinase (dTTP)
   AMP + dTTP <=> ADP + dTDP  (cytosol)
   Genes: 1029984.3.2296_17.peg

45. Nucleoside-Diphosphate Kinase (ATP:dTDP), EC 2.7.4.6
   ATP + dTDP <=> ADP + dTTP  (cytosol)
   Genes: SEEERB17_RS32695 or WP_000963846.1

46. Deoxyuridine Phosphorylase, EC 2.4.2.1, 2.4.2.2, 2.4.2.3, 2.4.2.4
   Deoxyuridine + hydrogenphosphate <=> 2-Deoxy-D-ribose 1-phosphate + uracil  (cytosol)
   Genes: SEEERB17_RS37940 or WP_001728162.1

47. guanosine-5-triphosphate,3-diphosphate diphosphatase, EC 3.6.1.40
   Guanosine 3-diphosphate 5-triphosphate + Water => proton + hydrogenphosphate + Guanosine 3,5-bis(diphosphate)  (cytosol)
   Genes: WP_001089447.1 or SEEERB17_RS27470

48. guanosine-3,5-bis(diphosphate) 3-diphosphatase, EC 3.1.7.2
   Water + Guanosine 3,5-bis(diphosphate) => GDP + Diphosphate  (cytosol)
   Genes: SEEERB17_RS26670 or SEEERB17_RS38590

49. GTP:GTP guanylyltransferase
   2 GTP + proton <=> Bis(5-guanosyl) tetraphosphate/GppppG + Diphosphate  (cytosol)
   Genes: WP_000353754.1

50. Inosine hydrolase, EC 3.2.2.8
   Water + Inosine => Hypoxanthine + D-ribose  (cytosol)
   Genes: SEEERB17_RS26250

51. Nucleoside-Diphosphate Kinase (ATP:GDP), EC 2.7.4.6
   ATP + GDP <=> ADP + GTP  (cytosol)
   Genes: SEEERB17_RS32695 or WP_000963846.1

52. Nucleoside-Diphosphate Kinase (ATP:DIDP), EC 2.7.4.6
   ATP + dIDP <=> ADP + dITP(4-)  (cytosol)
   Genes: WP_000963846.1

53. ATP:nucleoside-phosphate phosphotransferase
   ATP + Nucleoside phosphate <=> ADP + Nucleoside diphosphate  (cytosol)
   Genes: WP_000046966.1 or SEEERB17_RS38580

54. 5-Nucleotidase (dAMP), EC 3.1.3.5, 3.1.3.89
   dAMP(2-) + Water => 2-deoxyadenosine + hydrogenphosphate  (cytosol)
   Genes: SEEERB17_RS26330 or SEEERB17_RS41710

55. Deoxyadenosine Deaminase, EC 3.5.4.4
   2-deoxyadenosine + Water + proton => Deoxyinosine + Ammonium  (cytosol)
   Genes: WP_000565566.1 or SEEERB17_RS41515

56. 5-Nucleotidase (AMP), EC 3.1.3.5
   AMP + Water => Adenosine + hydrogenphosphate  (cytosol)
   Genes: SEEERB17_RS41710 or SEEERB17_RS26330

57. Adenosine Kinase, EC 2.7.1.20, 2.7.1.74
   Adenosine + ATP => ADP + AMP + proton  (cytosol)
   Genes: WP_001270913.1 or SEEERB17_RS25870

58. 5-Nucleotidase (dGMP), EC 3.1.3.5, 3.1.3.89
   dGMP + Water => Deoxyguanosine + hydrogenphosphate  (cytosol)
   Genes: SEEERB17_RS26330 or SEEERB17_RS41710

59. 3, 5-Cyclic-Nucleotide Phosphodiesterase, EC 3.1.4.17, 3.1.4.35
   3,5-cyclic GMP(1-) + Water => GMP + proton  (cytosol)
   Genes: SEEERB17_RS42380

60. Guanylate Kinase (GMP:ATP), EC 2.7.4.8
   ATP + GMP <=> ADP + GDP  (cytosol)
   Genes: (WP_000046966.1 or SEEERB17_RS38580) or (WP_000046966.1 or SEEERB17_RS38580)

61. guanylate kinase (GMPdATP), EC 2.7.4.8
   dATP + GMP <=> dADP + GDP  (cytosol)
   Genes: SEEERB17_RS38580 or WP_000046966.1

62. adenylate kinase (dATP)
   AMP + dATP <=> ADP + dADP  (cytosol)
   Genes: 1029984.3.2296_17.peg

63. Nucleoside-Diphosphate Kinase (ATP:dADP), EC 2.7.4.6
   ATP + dADP <=> ADP + dATP  (cytosol)
   Genes: SEEERB17_RS32695 or WP_000963846.1

64. ATP:AMP Phosphotransferase Ec:2.7.4.11
   ATP + dAMP(2-) <=> ADP + dADP  (cytosol)
   Genes: WP_001220237.1 or SEEERB17_RS36320

65. GMP Reductase, EC 1.7.1.7
   GMP + 2 proton + Nicotinamide adenine dinucleotide phosphate - reduced => IMP + Nicotinamide adenine dinucleotide phosphate + Ammonium  (cytosol)
   Genes: 1029984.3.13.peg

66. Adenylosuccinate Synthase, EC 6.3.4.4
   L-aspartate + GTP + IMP => N6-(1,2-Dicarboxyethyl)-AMP + GDP + 2 proton + hydrogenphosphate  (cytosol)
   Genes: 1029984.3.4130.peg

67. IMP Dehydrogenase, EC 1.1.1.205
   Water + IMP + Nicotinamide adenine dinucleotide => proton + Nicotinamide adenine dinucleotide - reduced + Xanthosine 5-phosphate  (cytosol)
   Genes: 1029984.3.3855_19.peg

68. GMP Synthase, EC 6.3.5.2
   ATP + L-glutamine + Water + Xanthosine 5-phosphate => AMP + L-glutamate + GMP + 2 proton + Diphosphate  (cytosol)
   Genes: 1029984.3.3854_17.peg

69. 5-Nucleotidase (GMP), EC 3.1.3.5
   GMP + Water => Guanosine + hydrogenphosphate  (cytosol)
   Genes: SEEERB17_RS41710 or SEEERB17_RS26330

70. Guanosine ribohydrolase, EC 3.2.2.1
   Guanosine + Water => Guanine + D-ribose  (cytosol)
   Genes: SEEERB17_RS26250

71. guanosine kinase, EC 2.7.1.73
   ATP + Guanosine => ADP + GMP + proton  (cytosol)
   Genes: SEEERB17_RS36335

72. Guanosine Aminohydrolase, EC 3.5.4.15
   Guanosine + Water + proton <=> Ammonium + xanthosine  (cytosol)
   Genes: SEEERB17_RS46545

73. Xanthosine hydrolase, EC 3.2.2.8
   Water + xanthosine => D-ribose + Xanthine  (cytosol)
   Genes: SEEERB17_RS26250

74. 5-Nucleotidase (XMP), EC 3.1.3.5
   Water + Xanthosine 5-phosphate => hydrogenphosphate + xanthosine  (cytosol)
   Genes: SEEERB17_RS26330 or SEEERB17_RS41710

75. Ribonucleoside-Diphosphate Reductase (ADP), EC 1.17.4.1
   ADP + Reduced thioredoxin => dADP + Water + Oxidized thioredoxin  (cytosol)
   Genes: SEEERB17_RS44565 or (SEEERB17_RS41860 and SEEERB17_RS41865 and SEEERB17_RS41855) or SEEERB17_RS44570

76. Ribonucleoside-Diphosphate Reductase (GDP), EC 1.17.4.1
   GDP + Reduced thioredoxin => dGDP + Water + Oxidized thioredoxin  (cytosol)
   Genes: SEEERB17_RS44565 or (SEEERB17_RS41860 and SEEERB17_RS41855 and SEEERB17_RS41865) or SEEERB17_RS44570

77. Ribonucleoside-Diphosphate Reductase (UDP), EC 1.17.4.1
   Reduced thioredoxin + UDP => dUDP + Water + Oxidized thioredoxin  (cytosol)
   Genes: SEEERB17_RS44565 or (SEEERB17_RS41860 and SEEERB17_RS41865 and SEEERB17_RS41855) or SEEERB17_RS44570

78. ribonucleoside-triphosphate reductase (ATP), EC 1.17.4.2
   ATP + Reduced thioredoxin => dATP + Water + Oxidized thioredoxin  (cytosol)
   Genes: SEEERB17_RS33430

79. ribonucleoside-triphosphate reductase (GTP), EC 1.17.4.2
   GTP + Reduced thioredoxin => dGTP + Water + Oxidized thioredoxin  (cytosol)
   Genes: SEEERB17_RS33430

80. Sulfate Adenylyltransferase, EC 2.7.7.4
   ATP + proton + sulfate => 5-adenylyl sulfate(2-) + Diphosphate  (cytosol)
   Genes: 1029984.3.1001_9.peg or 1029984.3.1002_10.peg

81. Adenylyl-Sulfate Kinase, EC 2.7.1.25
   5-adenylyl sulfate(2-) + ATP => ADP + proton + Phosphoadenosine phosphosulfate  (cytosol)
   Genes: 1029984.3.1000.peg

82. Thymidine Kinase (ATP:Thymidine), EC 2.7.1.145, 2.7.1.21
   ATP + Thymidine => ADP + dTMP + proton  (cytosol)
   Genes: (WP_001727306.1 or SEEERB17_RS30355) or WP_001727311.1

83. UMP Kinase, EC 2.7.4.14, 2.7.4.22, 2.7.4.4
   ATP + UMP <=> ADP + UDP  (cytosol)
   Genes: (SEEERB17_RS36320 or WP_001220237.1) or (WP_000046966.1 or SEEERB17_RS38580)

84. ITPcytidine 5-phosphotransferase, EC 2.7.4.14
   Cytidine + ITP(3-) => CMP + proton + IDP(3-)  (cytosol)
   Genes: (SEEERB17_RS34880 or WP_001727828.1) or (WP_001726915.1 or SEEERB17_RS26565)

85. Nucleoside-Diphosphate Kinase (ATP:IDP), EC 2.7.4.6
   ATP + IDP(3-) <=> ADP + ITP(3-)  (cytosol)
   Genes: SEEERB17_RS32695 or WP_000963846.1